AGORA2 Streptococcus agalactiae GB00922: Reactions with no subsystem
Organism: Streptococcus agalactiae GB00922
13 reactions and 17 genes.

1. ATP synthase (four protons for one ATP), EC 3.6.3.14
   ADP [cytosol] + 4 H+ [extracellular space] + phosphate [cytosol] -> ATP [cytosol] + H2O [cytosol] + 3 H+ [cytosol]
   Genes: SAG0359_RS116495 and unknown gene and SAG0359_RS116490 and unknown genes and SAG0359_RS116505 and (QOR44_RS04140 [WP_000068053.1] or SAG0359_RS116485) and unknown gene and SAG0359_RS116500

2. cytochrome oxidase bd (ubiquinol-8: 2 protons), EC 1.10.3.14
   2 H+ [cytosol] + 0.5 O2 [cytosol] + Ubiquinol-8 [cytosol] -> H2O [cytosol] + 2 H+ [extracellular space] + Ubiquinone-8 [cytosol]
   Genes: 1154950.3.2097.peg or 1154950.3.2098.peg

3. flavin reductase (NAD), EC 1.5.1.36, 1.5.1.41
   H+ + NADH + Riboflavin -> NAD+ + Reduced riboflavin  (cytosol)
   Genes: SAG0359_RS117980

4. ferredoxin oxidoreductase, EC 1.18.1.2
   Reduced ferredoxin + NADP+ <-> Oxidized ferredoxin + H+ + NADPH  (cytosol)
   Genes: WP_001044158.1

5. hydrogenase (ubiquinone-8: 2 protons), EC 1.12.99.6
   Hydrogen [cytosol] + 2 H+ [cytosol] + Ubiquinone-8 [cytosol] -> 2 H+ [extracellular space] + Ubiquinol-8 [cytosol]
   Genes: unknown genes and (WP_000151500.1 or SAG0359_RS111305) and unknown genes

6. NADH dehydrogenase (ubiquinone-8 ), EC 1.6.5.3
   H+ + NADH + Ubiquinone-8 -> NAD+ + Ubiquinol-8  (cytosol)
   Genes: SAG0359_RS111310 or WP_000659000.1 or SAG0359_RS117005 or QOR44_RS02615 [WP_000367664.1]

7. NADH dehydrogenase (ubiquinone-8 & 3.5 protons), EC 1.6.5.3
   4.5 H+ [cytosol] + NADH [cytosol] + Ubiquinone-8 [cytosol] -> 3.5 H+ [extracellular space] + NAD+ [cytosol] + Ubiquinol-8 [cytosol]
   Genes: nox [WP_000036813.1]

8. NADH dehydrogenase (demethylmenaquinone-8 & 2.8 protons), EC 1.6.5.3
   2-Demethylmenaquinone 8 [cytosol] + 3.8 H+ [cytosol] + NADH [cytosol] -> 2-Demethylmenaquinol 8 [cytosol] + 2.8 H+ [extracellular space] + NAD+ [cytosol]
   Genes: nox [WP_000036813.1]

9. NADH dehydrogenase (demethylmenaquinone-8 & 0 protons), EC 1.6.5.3
   2-Demethylmenaquinone 8 + H+ + NADH -> 2-Demethylmenaquinol 8 + NAD+  (cytosol)
   Genes: QOR44_RS02615 [WP_000367664.1] or SAG0359_RS117005 or WP_000659000.1 or SAG0359_RS111310

10. cytochrome oxidase bd (menaquinol-8: 2 protons), EC 1.10.3.12
   2 H+ [cytosol] + Menaquinol 8 [cytosol] + 0.5 O2 [cytosol] -> H2O [cytosol] + 2 H+ [extracellular space] + Menaquinone 8 [cytosol]
   Genes: 1154950.3.2097.peg or 1154950.3.2098.peg

11. NADH dehydrogenase (menaquinone-8 & 0 protons), EC 1.6.5.3
   H+ + Menaquinone 8 + NADH -> Menaquinol 8 + NAD+  (cytosol)
   Genes: QOR44_RS02615 [WP_000367664.1] or SAG0359_RS111310 or WP_000659000.1 or SAG0359_RS117005

12. NADH dehydrogenase (menaquinone-8 & 2 protons), EC 1.6.5.3
   3 H+ [cytosol] + Menaquinone 8 [cytosol] + NADH [cytosol] -> 2 H+ [extracellular space] + Menaquinol 8 [cytosol] + NAD+ [cytosol]
   Genes: nox [WP_000036813.1]

13. bio1
   0.0079397 10-Formyltetrahydrofolate + 0.0079397 2-Demethylmenaquinone 8 + 0.0079397 5-Methyltetrahydrofolate + 0.0079397 acyl carrier protein + 0.0018061 Peptidoglycan polymer (n subunits) + 0.0079397 Adenosylcobalamin + 0.0018061 Anteisoheptadecanoyllipoteichoic acid (n=24), linked, unsubstituted + 0.0018061 Anteisoheptadecanoyllipoteichoic acid (n=24), linked, N-acetyl-D-glucosamine + 0.0018061 Anteisoheptadecanoyllipoteichoic acid (n=24), linked, D-alanine substituted + 0.0018061 Anteisoheptadecanoyllipoteichoic acid (n=24), linked, glucose substituted + 0.26756 L-alanine + 0.0079397 S-Adenosyl-L-methionine + 0.1934 L-arginine + 0.14833 L-asparagine + 0.14833 L-aspartate + 41.2914 ATP + 0.0079397 calcium(2+) + 0.0079397 Chloride + 0.0085871 cardiolipin (tetraoctadecanoyl, n-C18:0) + 0.0085871 cardiolipin (14-methyl-hexadecanoyl, anteiso-C17) + 0.0085871 cardiolipin (15-methyl-hexadecanoyl, iso-C17) + 0.0079397 CoA + 0.0079397 Co2+ + 0.026124 CTP + 0.0079397 Cu2+ + 0.056954 L-cysteine + 0.01739 dATP + 0.0094877 dCTP + 0.0094877 dGTP + DNA replication + 0.01739 dTTP + 0.0079397 FAD + 0.0079397 Fe2+ + 0.0079397 Fe3+ + 0.261 L-glutamine + 0.261 L-glutamate + 0.40933 Glycine + 0.0018061 glycerol teichoic acid (n=45), linked, unsubstituted + 0.0018061 glycerol teichoic acid (n=45), linked, D-ala substituted + 0.0018061 glycerol teichoic acid (n=45), linked, glucose substituted + 0.0079397 Reduced glutathione + 0.042403 GTP + 41.257 H+ + 0.081948 L-histidine + 0.0018061 Isoheptadecanoyllipoteichoic acid (n=24), linked, unsubstituted + 0.0018061 Isoheptadecanoyllipoteichoic acid (n=24), linked, N-acetyl-D-glucosamine + 0.0018061 Isoheptadecanoyllipoteichoic acid (n=24), linked, D-alanine substituted + 0.0018061 Isoheptadecanoyllipoteichoic acid (n=24), linked, glucose substituted + 0.27043 L-isoleucine + 0.0079397 potassium + 0.34746 L-leucine + 0.3237 L-lysine + 0.1135 L-methionine + 0.0079397 magnesium + 0.0079397 Mn2+ + 0.0079397 Menaquinone 8 + 0.0079397 NAD+ + 0.0079397 NADP+ + 0.0085871 phosphatidylethanolamine (dioctadecanoyl, n-C18:0) + 0.0085871 Phosphatidylethanolamine (14-methyl-hexadecanoyl, anteiso-C17) + 0.0085871 Phosphatidylethanolamine (15-methyl-hexadecanoyl, iso-C17) + 0.0085871 Phosphatidylglycerol (dioctadecanoyl, n-C18:0) + 0.0085871 Phosphatidylglycerol (14-methyl-hexadecanoyl, anteiso-C17) + 0.0085871 Phosphatidylglycerol (15-methyl-hexadecanoyl, iso-C17) + 0.17619 L-phenylalanine + 0.0079397 Protoheme + 0.16103 L-proline + Protein biosynthesis + 0.0079397 Putrescine + 0.0079397 Pyridoxal 5-phosphate + 0.0079397 Ubiquinone-8 + 0.0079397 Riboflavin + RNA transcription + 0.21675 L-serine + 0.0079397 Siroheme + 0.0079397 sulfate + 0.0079397 Spermidine + 0.0018061 Stearoyllipoteichoic acid (n=24), linked, unsubstituted + 0.0018061 Stearoyllipoteichoic acid (n=24), linked, N-acetyl-D-glucosamine + 0.0018061 Stearoyllipoteichoic acid (n=24), linked, D-alanine substituted + 0.0018061 Stearoyllipoteichoic acid (n=24), linked, glucose substituted + 0.0018061 minor teichoic acid (acetylgalactosamine glucose phosphate, n=30) + 0.0079397 5,6,7,8-Tetrahydrofolate + 0.0079397 Thiamine diphosphate + 0.18684 L-threonine + 0.054496 L-tryptophan + 0.11104 L-tyrosine + 0.0018061 Undecaprenyl diphosphate + 0.028225 UTP + 0.30772 L-valine + 0.0079397 Zinc -> 0.0072242 Peptidoglycan polymer (n-1 subunits) + 41.257 ADP + 0.0079397 apoprotein + Produced biomass + 0.0079397 Cobinamide + 0.0079397 5,6-Dimethylbenzimidazole + 45.354 H2O + 41.2491 phosphate + 0.1849 Diphosphate  (cytosol)

Genes: SAG0359_RS116495, SAG0359_RS116490, SAG0359_RS116505, QOR44_RS04140, SAG0359_RS116485, SAG0359_RS116500, 1154950.3.2097.peg, 1154950.3.2098.peg, SAG0359_RS117980, WP_001044158.1, WP_000151500.1, SAG0359_RS111305, QOR44_RS02615, SAG0359_RS111310, WP_000659000.1, SAG0359_RS117005, nox